Exchange and demand reactions in Streptococcus infantis
Subsystem of 68892.124 (emmamglass/ProbioticsAndWomensHealth), a genome-scale metabolic model of Streptococcus infantis. It holds 52 reactions.

Boundary reactions, extracellular, both ways: Cl-; Citrulline; Mn2+; Adenosine; Thyminose; PAN; Thiamin; L-Phenylalanine; L-Valine; Pyridoxol; L-Methionine; Orotate; Phosphate; Nicotinamide; Ca2+; Riboflavin; Folate; K+; Na+; L-Glutamate; Fe2+; BIOT; L-Cysteine; Oxaloacetate; Fumarate; L-Proline; Mg; L-Leucine; Co2+; Tetrathionate; L-Histidine; H+; D-fructose-6-phosphate; H2O; Citrate; Sulfite; methymenaquinol 7; L-Alanine; L-Arginine; L-Asparagine; L-Aspartate; L-Glutamine; Glycine; L-Isoleucine; L-Lysine; L-Serine; L-Threonine; L-Tryptophan; L-Tyrosine; D-Glucose; N2.
Boundary reactions, cytosol, leaves the system: Biomass.